Nostoc-punctiforme (paromita98/RECONSTRUCTION-OF-GENOME-SCALE-METABOLIC-MODEL): tetracenomycin C biosynthesis
Organism: Nostoc punctiforme
3 reactions and 2 genes.

reaction | equation | compartment | EC | gene rule | PMID
rxn00174_c0: malonyl-CoA carboxy-lyase (acetyl-CoA-forming) | H+ + Malonyl-CoA => CO2 + Acetyl-CoA | cytosol | 4.1.1.9 | NC_010628_1_2515311_2514097 or NC_010628_1_5668085_5666871 | -
rxn03674_c0: Methylmalonyl-CoA carboxy-lyase | Methylmalonyl-CoA => CO2 + Propionyl-CoA | cytosol | 4.1.1.9 | NC_010628_1_2515311_2514097 or NC_010628_1_5668085_5666871 | -
rxn15539_c0: methylmalonyl-CoA carboxy-lyase | H+ + L-methylmalonyl-CoA => CO2 + Propionyl-CoA | cytosol | 4.1.1.9 | NC_010628_1_2515311_2514097 or NC_010628_1_5668085_5666871 | -